AGORA2 Escherichia coli PA32: Biotin metabolism
Organism: Escherichia coli PA32
17 reactions and 9 genes.

- L-alanine + H+ + Pimeloyl-CoA ⇌ 8-Amino-7-oxononanoate + CO2 + CoA in the cytosol. 8-amino-7-oxononanoate synthase (EC 2.3.1.47), no gene assigned.
- 8-Amino-7-oxononanoate + S-Adenosyl-L-methionine ⇌ S-Adenosyl-4-methylthio-2-oxobutanoate + 7,8-Diaminononanoate in the cytosol. adenosylmethionine-8-amino-7-oxononanoate transaminase (EC 2.6.1.62), encoded by 1005503.3.972.peg.
- ATP + CO2 + 7,8-Diaminononanoate → ADP + Dethiobiotin + 3 H+ + phosphate in the cytosol. dethiobiotin synthase (EC 6.3.3.3), encoded by 1005503.3.2183.peg or 1005503.3.976.peg.
- S-Adenosyl-L-methionine + Dethiobiotin + Sulfur → Biotin + 5-Deoxyadenosine + H+ + L-methionine in the cytosol. Biotin synthase (EC 2.8.1.6), encoded by 1005503.3.973.peg.
- d-biotin d-sulfoxide + H+ + NADH → Biotin + H2O + NAD+ in the cytosol. Biotin sulfoxide reductase (EC 1.-.-.-), encoded by ECPA32_RS04270.
- d-biotin d-sulfoxide + H+ + NADPH → Biotin + H2O + NADP+ in the cytosol. Biotin sulfoxide reductase (EC 1.-.-.-), encoded by ECPA32_RS04270.
- Holocarboxylase (biotin covalent bound to Lys residue of apoC) + ATP + Bicarbonate → ADP + Carboxybiotin-carboxyl-carrier protein + H+ + phosphate in the cytosol. biotin-carboxyl-carrier-protein:carbon-dioxide ligase (ADP-forming), encoded by ECPA32_RS05765 and ECPA32_RS02060 and unknown gene and ECPA32_RS05770.
- S-Adenosyl-L-methionine + Malonyl-CoA → S-Adenosyl-L-homocysteine + Malonyl-CoA methyl ester in the cytosol. Malonyl-CoA methyltransferase BioC (EC 2.1.1.197), no gene assigned.
- H+ + Malonyl-[acyl-carrier protein] + Malonyl-CoA methyl ester → 3-ketoglutaryl-ACP methyl ester + CO2 + CoA in the cytosol. Malonyl-CoA condensation catalyzed by FabH, no gene assigned.
- 3-ketoglutaryl-ACP methyl ester + H+ + NADPH → 3-hydroxyglutaryl-ACP methyl ester + NADP+ in the cytosol. 3-ketoacyl-ACP-reductase (FabG), no gene assigned.
- 3-hydroxyglutaryl-ACP methyl ester → Enoylglutaryl-ACP methyl ester + H2O in the cytosol. 3-hydroxyacyl-ACP-dehydratase (FabZ), no gene assigned.
- Enoylglutaryl-ACP methyl ester + H+ + NADPH → Glutaryl-ACP methyl ester + NADP+ in the cytosol. Enoyl-ACP-reductase (FabI), no gene assigned.
- Glutaryl-ACP methyl ester + H+ + Malonyl-[acyl-carrier protein] → 3-ketopimeloyl-ACP methyl ester + acyl carrier protein + CO2 in the cytosol. Glutaryl-ACP condensation catalyzed by FabB or FabF, no gene assigned.
- 3-ketopimeloyl-ACP methyl ester + H+ + NADPH → 3-hydroxypimeloyl-ACP methyl ester + NADP+ in the cytosol. 3-ketoacyl-ACP-reductase (FabG), no gene assigned.
- 3-hydroxypimeloyl-ACP methyl ester → Enoylpimeloyl-ACP methyl ester + H2O in the cytosol. 3-hydroxyacyl-ACP-dehydratase (FabZ), no gene assigned.
- Enoylpimeloyl-ACP methyl ester + H+ + NADPH → NADP+ + Pimeloyl-ACP methyl ester in the cytosol. Enoyl-ACP-reductase (FabI), no gene assigned.
- H2O + Pimeloyl-ACP methyl ester → H+ + methanol + Pimeloyl-ACP in the cytosol. Cleavage of ester from pimeloyl-ACP methyl ester (BioH) (EC 3.1.1.85), encoded by 1005503.3.4161_4.peg.